Arginine and proline metabolism in Ligilactobacillus saerimneri DSM 16049
Subsystem of Lactobacillus saerimneri DSM 16049 (Tjmoutinho/Lactobacillus), a genome-scale metabolic model of Ligilactobacillus saerimneri DSM 16049. It holds 9 reactions and 11 genes.
The model file names no subsystems; reactions are grouped by the subsystem or pathway that their identifiers have in BiGG, VMH, KEGG or MetaCyc, so a group may be only a fragment of its pathway.

reaction | equation | compartment | EC | gene rule | PMID
L-glutamate 5-semialdehyde dehydratase (spontaneous) | L-Glutamate5-semialdehyde -> H2O + H+ + 1-Pyrroline-5-carboxylate | cytosol | - | - | -
L-Proline:NADP+ 5-oxidoreductase | NADP + L-Proline <-> NADPH + 2 H+ + 1-Pyrroline-5-carboxylate | cytosol | 1.5.1.2 | 1122153_._4_._peg_._1700 | -
L-Proline:NAD+ 5-oxidoreductase | NAD + L-Proline <-> NADH + 2 H+ + 1-Pyrroline-5-carboxylate | cytosol | 1.5.1.2 | 1122153_._4_._peg_._1700 | -
gamma-glutamyl-gamma aminobutyric acid dehydrogenase | H2O + NADP + gamma-glutamyl-gamma-butyraldehyde -> NADPH + 2 H+ + gamma-Glutamyl-GABA | cytosol | 1.2.1.- | 1122153_._4_._peg_._1091 | -
carbamoyl-phosphate:N2-acetyl-L-ornithine carbamoyltransferase | Carbamoylphosphate + N-Acetylornithine -> Phosphate + H+ + N-Acetyl-L-citrulline | cytosol | 2.1.3.9 | 1122153_._4_._peg_._400 or 1122153_._4_._peg_._778 | -
4-aminobutanal:NAD+ 1-oxidoreductase | H2O + NAD + 4-Aminobutanal -> NADH + 2 H+ + GABA | cytosol | 1.2.1.-, 1.2.1.19, 1.2.1.3 | 1122153_._4_._peg_._1091 | -
L-Arginine:4-aminobutanoate amidinotransferase | L-Arginine + GABA <-> Ornithine + 4-Guanidinobutanoate | cytosol | 2.1.4.1 | 1122153_._4_._peg_._292 or 1122153_._4_._peg_._327 or 1122153_._4_._peg_._399 | -
L-ornithine carboxy-lyase (putrescine-forming) | Ornithine + H+ -> CO2 + Putrescine | cytosol | 4.1.1.17 | (1122153_._4_._peg_._1565 or 1122153_._4_._peg_._925 or 1122153_._4_._peg_._949) or 1122153_._4_._peg_._181 | -
rxn05126 | H2O + NAD + gamma-glutamyl-gamma-butyraldehyde -> NADH + 2 H+ + gamma-Glutamyl-GABA | cytosol | 1.2.1.- | 1122153_._4_._peg_._1091 | -

Genes: 1122153_._4_._peg_._1565, 1122153_._4_._peg_._925, 1122153_._4_._peg_._949, 1122153_._4_._peg_._181, 1122153_._4_._peg_._1091, 1122153_._4_._peg_._1700, 1122153_._4_._peg_._400, 1122153_._4_._peg_._778, 1122153_._4_._peg_._292, 1122153_._4_._peg_._327, 1122153_._4_._peg_._399